Glyoxylate and dicarboxylate metabolism in an organism or community that the file does not name
Subsystem of SRR9206484.asm1 (Gibbons-Lab/2021_microbiome_course_data), a genome-scale metabolic model of an organism or community that the file does not name. It holds 3 reactions and 5 genes.
The model file names no subsystems; reactions are grouped by the subsystem or pathway that their identifiers have in BiGG, VMH, KEGG or MetaCyc, so a group may be only a fragment of its pathway.

reaction | equation | compartment | EC | gene rule | PMID
2-dehydro-3-deoxy-phosphogluconate aldolase | 4 Hydroxy 2 oxoglutarate <=> Glyoxylate + Pyruvate | cytosol | 4.1.3.16, 4.1.3.42 | k141_147_2 and k141_68_45 | -
Glyoxylate oxidase | Glyoxylate + H2O + NAD+ => 2 H+ + NADH + Oxalate | cytosol | - | k141_140_31 | -
(3R)-3-Hydroxybutanoyl-CoA hydro-lyase | (R)-3-Hydroxybutyryl-CoA <=> Crotonoyl-CoA + H2O | cytosol | 4.2.1.55 | k141_122_34 or k141_134_103 | -

Genes: k141_147_2, k141_68_45, k141_140_31, k141_122_34, k141_134_103